Fatty acid biosynthesis in Photobacterium profundum SS9
Subsystem of KBase model GCF_000196255.1, a genome-scale metabolic model of Photobacterium profundum SS9. It holds 21 reactions and 15 genes.
The model file names no subsystems; reactions are grouped by the subsystem or pathway that their identifiers have in BiGG, VMH, KEGG or MetaCyc, so a group may be only a fragment of its pathway.

- ATP + H2CO3 + Holo-[carboxylase] <-> ADP + Phosphate + H+ + Carboxybiotin-carboxyl-carrier protein in the cytosol. biotin-carboxyl-carrier-protein:carbon-dioxide ligase (ADP-forming) (EC 6.3.4.14), encoded by PBPR_RS17475 and PBPR_RS17285 and PBPR_RS17280.
- CoA + H+ + hexadecanoyl-acp <-> Palmitoyl-CoA + ACP in the cytosol. [Acyl-carrier-protein] acetyltransferase, encoded by PBPR_RS06050.
- H+ + Malonyl-CoA + ACP <-> CoA + Malonyl-acyl-carrierprotein- in the cytosol. Malonyl-CoA:[acyl-carrier-protein] S-malonyltransferase (EC 2.3.1.39, 2.3.1.85, 2.3.1.86), encoded by PBPR_RS06050.
- Butyryl-ACP + Malonyl-acyl-carrierprotein- -> CO2 + 3-Oxohexanoyl-[acp] + ACP in the cytosol. butyryl-[acyl-carrier protein]:malonyl-[acyl-carrier-protein] C-acyltransferase (decarboxylating) (EC 2.3.1.179, 2.3.1.180, 2.3.1.41), encoded by (PBPR_RS06045 and PBPR_RS23515 and PBPR_RS06065) or PBPR_RS13525.
- NADP + D-3-Hydroxyhexanoyl-[acp] <-> NADPH + 3-Oxohexanoyl-[acp] in the cytosol. (3R)-3-Hydroxyhexanoyl-[acyl-carrier-protein]:NADP+ oxidoreductase (EC 1.1.1.100, 2.3.1.85, 2.3.1.86), encoded by PBPR_RS26330 and PBPR_RS06055.
- Acetyl-CoA + ACP <-> CoA + Acetyl-ACP in the cytosol. acetyl-CoA:[acyl-carrier-protein] S-acetyltransferase (EC 2.3.1.179, 2.3.1.180, 2.3.1.38), encoded by PBPR_RS06045 and PBPR_RS23515 and PBPR_RS06065.
- Malonyl-acyl-carrierprotein- + Acetyl-ACP -> CO2 + Acetoacetyl-ACP + ACP in the cytosol. Acyl-[acyl-carrier-protein]:malonyl-[acyl-carrier-protein] C-acyltransferase (decarboxylating) (EC 2.3.1.179, 2.3.1.180, 2.3.1.41), encoded by (PBPR_RS06045 and PBPR_RS23515 and PBPR_RS06065) or PBPR_RS13525.
- NADP + (R)-3-Hydroxybutanoyl-[acyl-carrier protein] <-> NADPH + Acetoacetyl-ACP in the cytosol. (3R)-3-Hydroxybutanoyl-[acyl-carrier protein]:NADP+ oxidoreductase (EC 1.1.1.100, 2.3.1.85, 2.3.1.86), encoded by PBPR_RS26330 and PBPR_RS06055.
- H2O + 2 NADP + CO2 + Myristoyl-ACP + ACP -> 2 NADPH + 2 H+ + Dodecanoyl-ACP + Malonyl-acyl-carrierprotein- in the cytosol. fatty-acyl-ACP synthase (n-C14:0ACP), mitochondrial, no gene assigned.
- Dodecanoyl-ACP + Malonyl-acyl-carrierprotein- -> CO2 + 3-oxotetradecanoyl-acp + ACP in the cytosol. dodecanoyl-[acyl-carrier-protein]:malonyl-[acyl-carrier-protein] C-acyltransferase (decarboxylating) (EC 2.3.1.179, 2.3.1.180, 2.3.1.41), encoded by (PBPR_RS06045 and PBPR_RS23515 and PBPR_RS06065) or PBPR_RS13525.
- NADP + HMA <-> NADPH + 3-oxotetradecanoyl-acp in the cytosol. (3R)-3-Hydroxytetradecanoyl-[acyl-carrier-protein]:NADP+ oxidoreductase (EC 1.1.1.100, 2.3.1.85, 2.3.1.86), encoded by PBPR_RS26330 and PBPR_RS06055.
- H+ + Hexanoyl-ACP + Malonyl-acyl-carrierprotein- -> CO2 + 3-oxooctanoyl-acp + ACP in the cytosol. hexanoyl-[acyl-carrier protein]:malonyl-[acyl-carrier-protein] C-acyltransferase (decarboxylating) (EC 2.3.1.179, 2.3.1.180, 2.3.1.41), encoded by (PBPR_RS06045 and PBPR_RS23515 and PBPR_RS06065) or PBPR_RS13525.
- NADP + (R)-3-Hydroxyoctanoyl-[acyl-carrier protein] <-> NADPH + H+ + 3-oxooctanoyl-acp in the cytosol. (3R)-3-Hydroxyoctanoyl-[acyl-carrier-protein]:NADP+ oxidoreductase (EC 1.1.1.100, 2.3.1.85, 2.3.1.86), encoded by PBPR_RS26330 and PBPR_RS06055.
- Decanoyl-ACP + Malonyl-acyl-carrierprotein- -> CO2 + 3-oxododecanoyl-acp + ACP in the cytosol. Decanoyl-[acyl-carrier protein]:malonyl-[acyl-carrier-protein] C-acyltransferase (decarboxylating) (EC 2.3.1.179, 2.3.1.180, 2.3.1.41), encoded by (PBPR_RS06045 and PBPR_RS23515 and PBPR_RS06065) or PBPR_RS13525.
- NADP + D-3-Hydroxydodecanoyl-[acp] <-> NADPH + 3-oxododecanoyl-acp in the cytosol. (3R)-3-Hydroxydodecanoyl-[acyl-carrier-protein]:NADP+ oxidoreductase (EC 1.1.1.100, 2.3.1.85, 2.3.1.86), encoded by PBPR_RS26330 and PBPR_RS06055.
- Myristoyl-ACP + Malonyl-acyl-carrierprotein- -> CO2 + 3-oxohexadecanoyl-acp + ACP in the cytosol. Tetradecanoyl-[acyl-carrier protein]:malonyl-[acyl-carrier-protein] C-acyltransferase (decarboxylating) (EC 2.3.1.179, 2.3.1.180, 2.3.1.41), encoded by (PBPR_RS06045 and PBPR_RS23515 and PBPR_RS06065) or PBPR_RS13525.
- NADP + R-3-hydroxypalmitoyl-acyl-carrierprotein- <-> NADPH + 3-oxohexadecanoyl-acp in the cytosol. (3R)-3-Hydroxypalmitoyl-[acyl-carrier-protein]:NADP+ oxidoreductase (EC 1.1.1.100, 2.3.1.85, 2.3.1.86), encoded by PBPR_RS26330 and PBPR_RS06055.
- Octanoyl-ACP + Malonyl-acyl-carrierprotein- -> CO2 + 3-oxodecanoyl-acp + ACP in the cytosol. Octanoyl-[acyl-carrier protein]:malonyl-[acyl-carrier-protein] C-acyltransferase (decarboxylating) (EC 2.3.1.179, 2.3.1.180, 2.3.1.41), encoded by (PBPR_RS06045 and PBPR_RS23515 and PBPR_RS06065) or PBPR_RS13525.
- NADP + (R)-3-Hydroxydecanoyl-[acyl-carrier protein] <-> NADPH + H+ + 3-oxodecanoyl-acp in the cytosol. (3R)-3-Hydroxydecanoyl-[acyl-carrier-protein]:NADP+ oxidoreductase (EC 1.1.1.100, 2.3.1.85, 2.3.1.86), encoded by PBPR_RS26330 and PBPR_RS06055.
- ATP + CoA + hexadecenoate -> PPi + AMP + Hexadecenoyl-CoA in the cytosol. fatty-acid--CoA ligase (hexadecenoate), peroxisomal, encoded by PBPR_RS06550 and PBPR_RS18400 and PBPR_RS05455 and PBPR_RS02180 and PBPR_RS20940.
- ATP + CoA + Palmitate -> PPi + AMP + H+ + Palmitoyl-CoA in the cytosol. Palmitate:CoA ligase (AMP-forming) (EC 6.2.1.3), encoded by PBPR_RS06550 and PBPR_RS18400 and PBPR_RS05455 and PBPR_RS02180 and PBPR_RS20940.

Genes: PBPR_RS06045, PBPR_RS23515, PBPR_RS06065, PBPR_RS13525, PBPR_RS17475, PBPR_RS17285, PBPR_RS17280, PBPR_RS06050, PBPR_RS26330, PBPR_RS06055, PBPR_RS06550, PBPR_RS18400, PBPR_RS05455, PBPR_RS02180, PBPR_RS20940